Cell Envelope Biosynthesis in Escherichia coli (genome 562.46200)
Subsystem of BiGGr 562_46200, a genome-scale metabolic model of Escherichia coli (genome 562.46200). It holds 54 reactions and 37 genes.
The model file names no subsystems; reactions are grouped by the subsystem or pathway that their identifiers have in BiGG, VMH, KEGG or MetaCyc, so a group may be only a fragment of its pathway.

reaction | equation | compartment | EC | gene rule | PMID
PGAMT: phosphoglucosamine mutase | alpha-D-glucosamine 1-phosphate(1-) ⇌ alpha-D-glucosamine 6-phosphate(1-) | cytosol | 5.4.2.10 | AFEMPKIA_00571 | -
GLUR: glutamate racemase | D-glutamate(1-) ⇌ L-glutamate(1-) | cytosol | 5.1.1.3 | AFEMPKIA_04203 | -
G1PACT: glucosamine-1-phosphate N-acetyltransferase | acetyl-CoA(4-) + alpha-D-glucosamine 1-phosphate(1-) → N-acetyl-alpha-D-glucosamine 1-phosphate(2-) + coenzyme A(4-) + hydron | cytosol | 2.3.1.157, 2.3.1.4 | AFEMPKIA_04447 | -
UAGDP: UDP-N-acetylglucosamine diphosphorylase | N-acetyl-alpha-D-glucosamine 1-phosphate(2-) + hydron + UTP(4-) → diphosphate(3-) + UDP-N-acetyl-alpha-D-glucosamine(2-) | cytosol | 2.7.7.23 | AFEMPKIA_04447 | -
UAG2E: UDP-N-acetylglucosamine 2-epimerase | UDP-N-acetyl-alpha-D-glucosamine(2-) ⇌ UDP-N-acetyl-alpha-D-mannosamine(2-) | cytosol | 5.1.3.14 | AFEMPKIA_04395 | -
UACMAMO: UDP-N-acetyl-D-mannosamine oxidoreductase | H2O + 2 NAD(1-) + UDP-N-acetyl-alpha-D-mannosamine(2-) → 3 hydron + 2 NADH(2-) + UDP-N-acetyl-alpha-D-mannosaminouronate(3-) | cytosol | 1.1.1.336 | AFEMPKIA_04394 | -
GOFUCR: GDP-4-oxo-L-fucose reductase | GDP-4-dehydro-6-deoxy-alpha-D-mannose(2-) + hydron + NADPH(4-) → GDP-beta-L-fucose(2-) + NADP(3-) | cytosol | 1.1.1.271 | AFEMPKIA_01738 | -
G1PTT: glucose-1-phosphate thymidylyltransferase | dTTP(4-) + D-glucopyranose 1-phosphate(2-) + hydron → dTDP-alpha-D-glucose(2-) + diphosphate(3-) | cytosol | 2.7.7.24 | AFEMPKIA_04392 | -
TDPGDH: dTDPglucose 4,6-dehydratase | dTDP-alpha-D-glucose(2-) → dTDP-4-dehydro-6-deoxy-alpha-D-glucose(2-) + H2O | cytosol | 4.2.1.46 | AFEMPKIA_04393 | -
TDPDRE: dTDP-4-dehydrorhamnose 3,5-epimerase | dTDP-4-dehydro-6-deoxy-alpha-D-glucose(2-) → dTDP-4-dehydro-beta-L-rhamnose(2-) | cytosol | 5.1.3.13 | GAP | -
TDPDRR: dTDP-4-dehydrorhamnose reductase | dTDP-4-dehydro-beta-L-rhamnose(2-) + hydron + NADPH(4-) → dTDP-6-deoxy-beta-L-mannose(2-) + NADP(3-) | cytosol | 1.1.1.133 | GAP | -
UAPGR: UDP-N-acetylenolpyruvoylglucosamine reductase | hydron + NADPH(4-) + UDP-N-acetyl-3-O-(1-carboxylatovinyl)-alpha-D-glucosamine(3-) → NADP(3-) + UDP-N-acetyl-alpha-D-muramate(3-) | cytosol | 1.3.1.98 | AFEMPKIA_04198 | -
UAMAS: UDP-N-acetylmuramoyl-L-alanine synthetase | L-alanine + ATP(4-) + UDP-N-acetyl-alpha-D-muramate(3-) → ADP(3-) + hydron + phosphate + UDP-N-acetylmuramoyl-L-alaninate(3-) | cytosol | 6.3.2.8 | AFEMPKIA_03658 | -
ALAALAr: D-alanine-D-alanine ligase (reversible) | 2 D-alanine + ATP(4-) ⇌ ADP(3-) + D-alanyl-D-alanine zwitterion + hydron + phosphate | cytosol | 6.3.2.4 | AFEMPKIA_03298 or AFEMPKIA_03657 | -
UGMDDS: UDP-N-acetylmuramoyl-L-alanyl-D-glutamyl-meso-2,6-diaminopimeloyl-D-alanyl-D-alanine synthetase | D-alanyl-D-alanine zwitterion + ATP(4-) + UDP-N-acetyl-alpha-D-muramoyl-L-alanyl-D-gamma-glutamyl-meso-2,6-diaminoheptanedioate(4-) → ADP(3-) + hydron + phosphate + UDP-N-acetylmuramoyl-L-alanyl-gamma-D-glutamyl-meso-2,6-diaminopimeloyl-D-alanyl-D-alaninate(4-) | cytosol | 6.3.2.10 | AFEMPKIA_03663 | -
GALUi: UTP-glucose-1-phosphate uridylyltransferase (irreversible) | D-glucopyranose 1-phosphate(2-) + hydron + UTP(4-) → diphosphate(3-) + UDP-alpha-D-glucose(2-) | cytosol | 2.7.7.64, 2.7.7.9 | AFEMPKIA_01733 | -
UDPGD: UDPglucose 6-dehydrogenase | H2O + 2 NAD(1-) + UDP-alpha-D-glucose(2-) → 3 hydron + 2 NADH(2-) + UDP-alpha-D-glucuronate(3-) | cytosol | 1.1.1.22 | AFEMPKIA_01747 | -
MAN1PT2: mannose-1-phosphate guanylyltransferase (GDP) | GDP(3-) + hydron + alpha-D-mannose 1-phosphate(2-) → GDP-alpha-D-mannose(2-) + phosphate | cytosol | 2.7.7.22 | AFEMPKIA_01740 | -
GDPMNH: GDP-mannose mannosyl hydrolase | GDP-alpha-D-mannose(2-) + H2O → GDP(3-) + hydron + D-mannopyranose | cytosol | - | AFEMPKIA_01739 | -
GDPMNP: GDP-mannose phyrophosphatase | GDP-alpha-D-mannose(2-) + H2O → guanosine 5'-monophosphate(2-) + 2 hydron + alpha-D-mannose 1-phosphate(2-) | cytosol | 3.6.1.-, 3.6.1.21 | AFEMPKIA_01325 | -
UDPGPT: undecaprenyl-phosphate glucose phosphotransferase | ditrans,polycis-undecaprenyl phosphate(2-) + UDP-alpha-D-glucose(2-) ⇌ alpha-D-glucosyl ditrans,polycis-undecaprenyl diphosphate(2-) + uridine 5'-monophosphate(2-) | cytosol | - | AFEMPKIA_01728 | -
PAPPT3: phospho-N-acetylmuramoyl-pentapeptide-transferase (meso-2,6-diaminopimelate) | ditrans,polycis-undecaprenyl phosphate(2-) + UDP-N-acetylmuramoyl-L-alanyl-gamma-D-glutamyl-meso-2,6-diaminopimeloyl-D-alanyl-D-alaninate(4-) → undecaprenyldiphospho-N-acetylmuramoyl-L-alanyl-D-gamma-glutamyl-meso-2,6-diaminopimeloyl-D-alanyl-D-alanine(4-) + uridine 5'-monophosphate(2-) | cytosol | 2.7.8.13 | AFEMPKIA_03662 | -
UAGPT3: UDP-N-acetylglucosamine-N-acetylmuramyl-(pentapeptide)pyrophosphoryl-undecaprenol N-acetylglucosamine transferase | UDP-N-acetyl-alpha-D-glucosamine(2-) + undecaprenyldiphospho-N-acetylmuramoyl-L-alanyl-D-gamma-glutamyl-meso-2,6-diaminopimeloyl-D-alanyl-D-alanine(4-) → hydron + undecaprenyldiphospho-N-acetyl-(N-acetylglucosaminyl)muramoyl-L-alanyl-D-gamma-glutamyl-meso-2,6-diaminopimeloyl-D-alanyl-D-alanine(4-) + UDP(3-) | cytosol | 2.4.1.227 | AFEMPKIA_03659 | -
UAMAGS: UDP-N-acetylmuramoyl-L-alanyl-D-glutamate synthetase | ATP(4-) + D-glutamate(1-) + UDP-N-acetylmuramoyl-L-alaninate(3-) → ADP(3-) + hydron + phosphate + UDP-N-acetyl-alpha-D-muramoyl-L-alanyl-D-glutamate(4-) | cytosol | 6.3.2.9 | AFEMPKIA_03661 | -
UAAGDS: UDP-N-acetylmuramoyl-L-alanyl-D-glutamyl-meso-2,6-diaminopimelate synthetase | meso-2,6-diaminopimelic acid dizwitterion + ATP(4-) + UDP-N-acetyl-alpha-D-muramoyl-L-alanyl-D-glutamate(4-) → ADP(3-) + hydron + phosphate + UDP-N-acetyl-alpha-D-muramoyl-L-alanyl-D-gamma-glutamyl-meso-2,6-diaminoheptanedioate(4-) | cytosol | 6.3.2.13 | AFEMPKIA_03664 | -
ACMAMUT: UDP-N-acetyl-D-mannosaminuronic acid transferase | UDP-N-acetyl-alpha-D-mannosaminouronate(3-) + N-acetyl-alpha-D-glucosaminyl-1-diphospho-ditrans,polycis-undecaprenol(2-) → hydron + UDP(3-) + beta-D-ManNAcA-(1->4)-alpha-D-GlcNAc-1-diphospho-ditrans,polycis-undecaprenol(3-) | cytosol | 2.4.1.180 | AFEMPKIA_04386 | -
ACGAMT: UDP-N-acetylglucosamine:undecaprenylphosphate N-acetylglucosamine -1-phosphate transferase | UDP-N-acetyl-alpha-D-glucosamine(2-) + ditrans,polycis-undecaprenyl phosphate(2-) → uridine 5'-monophosphate(2-) + N-acetyl-alpha-D-glucosaminyl-1-diphospho-ditrans,polycis-undecaprenol(2-) | cytosol | - | AFEMPKIA_04397 | -
FACOAL160t2pp: fatty-acid-CoA ligase (hexadecanoate transport via vectoral Co-A coupling) | ATP(4-) [cytosol] + coenzyme A(4-) [cytosol] + hydron [periplasm] + hexadecanoate [periplasm] → adenosine 5'-monophosphate(2-) [cytosol] + hydron [cytosol] + palmitoyl-CoA(4-) [cytosol] + diphosphate(3-) [cytosol] | several | - | AFEMPKIA_02074 or AFEMPKIA_01979 | -
FACOAE160: fatty-acid-CoA thioesterase (hexadecanoate) | H2O + palmitoyl-CoA(4-) → coenzyme A(4-) + hydron + hexadecanoate | cytosol | 3.1.2.2, 3.1.2.22 | AFEMPKIA_03229 | -
FACOAL180t2pp: fatty-acid-CoA ligase (octadecanoate transport via vectoral Co-A coupling) | ATP(4-) [cytosol] + coenzyme A(4-) [cytosol] + hydron [periplasm] + octadecanoate [periplasm] → adenosine 5'-monophosphate(2-) [cytosol] + hydron [cytosol] + diphosphate(3-) [cytosol] + stearoyl-CoA(4-) [cytosol] | several | - | AFEMPKIA_02074 or AFEMPKIA_01979 | -
FACOAE180: fatty-acid-CoA thioesterase (octadecanoate) | H2O + stearoyl-CoA(4-) → coenzyme A(4-) + hydron + octadecanoate | cytosol | 3.1.2.2 | AFEMPKIA_03229 | -
FACOAL80t2pp: fatty-acid-CoA ligase (octanoate transport via vectoral Co-A coupling) | ATP(4-) [cytosol] + coenzyme A(4-) [cytosol] + hydron [periplasm] + octanoate [periplasm] → adenosine 5'-monophosphate(2-) [cytosol] + hydron [cytosol] + octanoyl-CoA(4-) [cytosol] + diphosphate(3-) [cytosol] | several | - | AFEMPKIA_01979 or AFEMPKIA_02074 | -
FACOAE80: fatty-acid-CoA thioesterase (octanoate) | H2O + octanoyl-CoA(4-) → coenzyme A(4-) + hydron + octanoate | cytosol | - | AFEMPKIA_03229 | -
FACOAL60t2pp: fatty-acid-CoA ligase (hexanoate transport via vectoral Co-A coupling) | ATP(4-) [cytosol] + coenzyme A(4-) [cytosol] + hydron [periplasm] + hexanoate [periplasm] → adenosine 5'-monophosphate(2-) [cytosol] + hydron [cytosol] + hexanoyl-CoA(4-) [cytosol] + diphosphate(3-) [cytosol] | several | - | AFEMPKIA_01979 or AFEMPKIA_02074 | -
FACOAE60: fatty-acid-CoA thioesterase (hexanoate) | H2O + hexanoyl-CoA(4-) → coenzyme A(4-) + hydron + hexanoate | cytosol | - | AFEMPKIA_03229 | -
FACOAL100t2pp: fatty-acid-CoA ligase (decanoate transport via vectoral Co-A coupling) | ATP(4-) [cytosol] + coenzyme A(4-) [cytosol] + decanoate [periplasm] + hydron [periplasm] → adenosine 5'-monophosphate(2-) [cytosol] + decanoyl-CoA(4-) [cytosol] + hydron [cytosol] + diphosphate(3-) [cytosol] | several | - | AFEMPKIA_01979 or AFEMPKIA_02074 | -
FACOAE100: fatty-acid-CoA thioesterase (decanoate) | decanoyl-CoA(4-) + H2O → coenzyme A(4-) + decanoate + hydron | cytosol | 3.1.2.2 | AFEMPKIA_03229 | -
FACOAL120t2pp: fatty-acid-CoA ligase (dodecanoate transport via vectoral Co-A coupling) | ATP(4-) [cytosol] + coenzyme A(4-) [cytosol] + dodecanoate [periplasm] + hydron [periplasm] → adenosine 5'-monophosphate(2-) [cytosol] + lauroyl-CoA(4-) [cytosol] + hydron [cytosol] + diphosphate(3-) [cytosol] | several | - | AFEMPKIA_02074 or AFEMPKIA_01979 | -
FACOAE120: fatty-acid-CoA thioesterase (dodecanoate) | lauroyl-CoA(4-) + H2O → coenzyme A(4-) + dodecanoate + hydron | cytosol | 3.1.2.2 | AFEMPKIA_03229 | -
FACOAL140t2pp: fatty-acid-CoA ligase (tetradecanoate transport via vectoral Co-A coupling) | ATP(4-) [cytosol] + coenzyme A(4-) [cytosol] + hydron [periplasm] + tetradecanoate [periplasm] → adenosine 5'-monophosphate(2-) [cytosol] + hydron [cytosol] + diphosphate(3-) [cytosol] + myristoyl-CoA(4-) [cytosol] | several | - | AFEMPKIA_02074 or AFEMPKIA_01979 | -
FACOAE140: fatty-acid-CoA thioesterase (tetradecanoate) | H2O + myristoyl-CoA(4-) → coenzyme A(4-) + hydron + tetradecanoate | cytosol | 3.1.2.2 | AFEMPKIA_03229 | -
FACOAL181t2pp: fatty-acid-CoA ligase (octadecenoate transport via vectoral Co-A coupling) | ATP(4-) [cytosol] + coenzyme A(4-) [cytosol] + hydron [periplasm] + oleate [periplasm] → adenosine 5'-monophosphate(2-) [cytosol] + hydron [cytosol] + oleoyl-CoA(4-) [cytosol] + diphosphate(3-) [cytosol] | several | - | AFEMPKIA_01979 or AFEMPKIA_02074 | -
FACOAE181: fatty-acid-CoA thioesterase (octadecenoate) | H2O + oleoyl-CoA(4-) → coenzyme A(4-) + hydron + oleate | cytosol | - | AFEMPKIA_03229 | -
FACOAL141t2pp: fatty-acid-CoA ligase (tetradecenoate transport via vectoral Co-A coupling) | ATP(4-) [cytosol] + coenzyme A(4-) [cytosol] + hydron [periplasm] + myristoleate [periplasm] → adenosine 5'-monophosphate(2-) [cytosol] + hydron [cytosol] + diphosphate(3-) [cytosol] + (9Z)-myristoleoyl-CoA(4-) [cytosol] | several | - | AFEMPKIA_02074 or AFEMPKIA_01979 | -
FACOAE141: fatty-acid-CoA thioesterase (tetradecenoate) | H2O + (9Z)-myristoleoyl-CoA(4-) → coenzyme A(4-) + hydron + myristoleate | cytosol | - | AFEMPKIA_03229 | -
FACOAL161t2pp: fatty-acid-CoA ligase (hexadecenoate transport via vectoral Co-A coupling) | ATP(4-) [cytosol] + coenzyme A(4-) [cytosol] + hydron [periplasm] + palmitoleate [periplasm] → adenosine 5'-monophosphate(2-) [cytosol] + hydron [cytosol] + palmitoleoyl-CoA(4-) [cytosol] + diphosphate(3-) [cytosol] | several | - | AFEMPKIA_01979 or AFEMPKIA_02074 | -
FACOAE161: fatty-acid-CoA thioesterase (hexadecenoate) | H2O + palmitoleoyl-CoA(4-) → coenzyme A(4-) + hydron + palmitoleate | cytosol | - | AFEMPKIA_03229 | -
GF6PTA: glutamine-fructose-6-phosphate transaminase | beta-D-fructofuranose 6-phosphate(2-) + L-glutamine → alpha-D-glucosamine 6-phosphate(1-) + L-glutamate(1-) | cytosol | 2.6.1.16 | AFEMPKIA_04448 | -
ETHAAL: Ethanolamine ammonia-lyase | ethanolaminium(1+) → acetaldehyde + ammonium | cytosol | 4.3.1.7 | AFEMPKIA_01342 and AFEMPKIA_01343 | -
MI1PP: myo-inositol 1-phosphatase | H2O + 1D-myo-inositol 1-phosphate(2-) → myo-inositol + phosphate | cytosol | 3.1.3.25 | AFEMPKIA_01253 | -
UDCPDP: undecaprenyl-diphosphatase | H2O + ditrans,polycis-undecaprenyl diphosphate(3-) → hydron + phosphate + ditrans,polycis-undecaprenyl phosphate(2-) | cytosol | - | AFEMPKIA_02862 or AFEMPKIA_02454 or AFEMPKIA_00691 | -
UDCPDPpp: undecaprenyl-diphosphatase (periplasm) | H2O + ditrans,polycis-undecaprenyl diphosphate(3-) → hydron + phosphate + ditrans,polycis-undecaprenyl phosphate(2-) | periplasm | - | AFEMPKIA_02454 or AFEMPKIA_00691 or AFEMPKIA_02862 | -
KDUI: 5-keto-4-deoxyuronate isomerase | 5-dehydro-4-deoxy-D-glucuronate → 3-deoxy-D-glycero-hexo-2,5-diulosonate | cytosol | - | AFEMPKIA_00946 | -
UDPGALM: UDPgalactopyranose mutase | UDP-alpha-D-galactose(2-) → UDP-alpha-D-galactofuranose(2-) | cytosol | 5.4.99.9 | GAP | -

Genes: AFEMPKIA_00571, AFEMPKIA_04447, AFEMPKIA_04203, AFEMPKIA_04395, AFEMPKIA_01738, AFEMPKIA_04392, AFEMPKIA_04393, AFEMPKIA_04198, AFEMPKIA_03662, AFEMPKIA_03659, AFEMPKIA_01733, AFEMPKIA_03664, AFEMPKIA_03658, AFEMPKIA_03661, AFEMPKIA_03663, AFEMPKIA_04448, AFEMPKIA_01342, AFEMPKIA_01343, AFEMPKIA_01740, AFEMPKIA_01253, AFEMPKIA_01747, AFEMPKIA_04394, AFEMPKIA_04386, AFEMPKIA_04397, AFEMPKIA_02074, AFEMPKIA_01979, AFEMPKIA_02862, AFEMPKIA_02454, AFEMPKIA_00691, AFEMPKIA_03229, AFEMPKIA_01739, AFEMPKIA_03298, AFEMPKIA_03657, AFEMPKIA_00946, AFEMPKIA_01325, AFEMPKIA_01728, GAP